Thiamine metabolism in Bartonella quintana str. Toulouse
Subsystem of Bquint_GEM (Emigarsan/Bartonella_analysis), a genome-scale metabolic model of Bartonella quintana str. Toulouse. It holds 3 reactions and 4 genes.
The model file names no subsystems; reactions are grouped by the subsystem or pathway that their identifiers have in BiGG, VMH, KEGG or MetaCyc, so a group may be only a fragment of its pathway.

1. ATP thiamine diphosphotransferase, EC 2.7.6.2
   ATP + Thiamin → AMP + TPP + H+  (cytosol_0)
   Genes: 283165.10.peg.1447

2. 1-Deoxy-D-xylulose-5-phosphate pyruvate-lyase (carboxylating), EC 2.2.1.7
   Pyruvate + H+ + Glyceraldehyde3-phosphate → CO2 + 1-deoxy-D-xylulose5-phosphate  (cytosol_0)
   Genes: 283165.10.peg.439

3. 2 methyl 4 amino 5 hydroxymethylpyrimidine diphosphate 4 methyl 5 2 phosphoethyl thiazole 2 methyl 4 aminopyridine 5 methenyltransferase, EC 2.5.1.3
   → PPi + Thiamine phosphate  (cytosol_0)
   Genes: 283165.10.peg.509 or 283165.10.peg.1424